Transport, Inner Membrane in Paraglaciecola sp. T6c
Subsystem of KBase model GCF_000014225.1, a genome-scale metabolic model of Paraglaciecola sp. T6c. It holds 15 reactions and 12 genes.
The model file names no subsystems; reactions are grouped by the subsystem or pathway that their identifiers have in BiGG, VMH, KEGG or MetaCyc, so a group may be only a fragment of its pathway.

- H2O [cytosol] + ATP [cytosol] + Cbl [extracellular space] -> ADP [cytosol] + Phosphate [cytosol] + H+ [cytosol] + Cbl [cytosol]. Cob(1)alamin transport via ABC system (EC 3.6.3.33), encoded by PATL_RS05665 and PATL_RS05820 and PATL_RS05825 and PATL_RS05785.
- H2O [cytosol] + ATP [cytosol] + ethanesulfonate [extracellular space] -> ADP [cytosol] + Phosphate [cytosol] + H+ [cytosol] + ethanesulfonate [cytosol]. ethanesulfonate transport via ABC system, encoded by PATL_RS09525.
- H2O [cytosol] + ATP [cytosol] + Taurine [extracellular space] -> ADP [cytosol] + Phosphate [cytosol] + H+ [cytosol] + Taurine [cytosol]. ATP phosphohydrolase (taurine-importing) (EC 3.6.3.36, 3.A.1.17.-), encoded by PATL_RS09525.
- H+ [extracellular space] + Xylose [extracellular space] <-> H+ [cytosol] + Xylose [cytosol]. D-xylose transport in via proton symport, encoded by PATL_RS04590 and PATL_RS19090.
- H2O [cytosol] + ATP [cytosol] + Amylotriose [extracellular space] -> ADP [cytosol] + Phosphate [cytosol] + H+ [cytosol] + Amylotriose [cytosol]. ATP phosphohydrolase (disaccharide-importing) (EC 3.6.3.18), encoded by PATL_RS08065.
- H2O [cytosol] + ATP [cytosol] + Maltose [extracellular space] -> ADP [cytosol] + Phosphate [cytosol] + H+ [cytosol] + Maltose [cytosol]. Maltose-ABC transport (EC 3.6.3.18, 3.6.3.19, 3.A.1.1.-), encoded by PATL_RS08065.
- H+ [extracellular space] + Acetoacetate [extracellular space] <-> H+ [cytosol] + Acetoacetate [cytosol]. acetoacetate transport via proton symport, encoded by PATL_RS07400.
- H+ [extracellular space] + Butyrate [extracellular space] <-> H+ [cytosol] + Butyrate [cytosol]. Butyrate transport via proton symport, reversible, encoded by PATL_RS07400.
- H2O [cytosol] + ATP [cytosol] + Isethionate [extracellular space] -> ADP [cytosol] + Phosphate [cytosol] + H+ [cytosol] + Isethionate [cytosol]. Isethionate transport via ABC system, encoded by PATL_RS09525.
- H2O [cytosol] + ATP [cytosol] + butanesulfonate [extracellular space] -> ADP [cytosol] + Phosphate [cytosol] + H+ [cytosol] + butanesulfonate [cytosol]. butanesulfonate transport via ABC system, encoded by PATL_RS09525.
- Mn2+ [extracellular space] + H+ [extracellular space] -> Mn2+ [cytosol] + H+ [cytosol]. manganese transport in via proton symport (EC 2.A.55.-.-), encoded by PATL_RS18670 and PATL_RS19530.
- D-Glucose [extracellular space] + Phosphoenolpyruvate [cytosol] <-> Pyruvate [cytosol] + D-glucose-6-phosphate [cytosol]. D-glucose transport via PEP:Pyr PTS, encoded by PATL_RS12835 or PATL_RS12835.
- H2O [cytosol] + ATP [cytosol] + Sulfoacetate [extracellular space] -> ADP [cytosol] + Phosphate [cytosol] + H+ [cytosol] + Sulfoacetate [cytosol]. sulfoacetate transport via ABC system, encoded by PATL_RS09525.
- H2O [cytosol] + ATP [cytosol] + Maltohexaose [extracellular space] -> ADP [cytosol] + Phosphate [cytosol] + H+ [cytosol] + Maltohexaose [cytosol]. maltohexaose transport via ABC system, encoded by PATL_RS08065.
- H2O [cytosol] + ATP [cytosol] + methanesulfonate [extracellular space] -> ADP [cytosol] + Phosphate [cytosol] + H+ [cytosol] + methanesulfonate [cytosol]. methanesulfonate transport via ABC system, encoded by PATL_RS09525.